Metabolic pathways - Methanosarcina sp. 795
KEGG pathway metw01100
Organism: Methanosarcina sp. 795 (Prokaryotes > Archaea > Methanobacteriota > Methanosarcina)
Genes are placed on KEGG's reference pathway by orthology. The organism may not use every step.
Only part of this genome's gene assignments is listed here.
Class: Pathway map

## Valine/isoleucine biosynthesis, pyruvate => valine / 2-oxobutanoate => isoleucine (module M00019, complete in this genome)
(1) Pyruvate <=> (S)-2-Acetolactate. (S)-2-Acetolactate + CO2 <=> 2 Pyruvate (R00226, EC 2.2.1.6). Catalysed by acetolactate synthase I/II/III large subunit: AAY43_09345.
(2) (S)-2-Acetolactate => 3-Hydroxy-3-methyl-2-oxobutanoic acid. Reaction R05071.
(3) 3-Hydroxy-3-methyl-2-oxobutanoic acid => (R)-2,3-Dihydroxy-3-methylbutanoate. Reaction R04440.
(4) (R)-2,3-Dihydroxy-3-methylbutanoate <=> 3-Methyl-2-oxobutanoic acid. (R)-2,3-Dihydroxy-3-methylbutanoate <=> 3-Methyl-2-oxobutanoic acid + H2O (R04441, EC 4.2.1.9). Catalysed by dihydroxy-acid dehydratase: AAY43_07060.
(5) 3-Methyl-2-oxobutanoic acid <=> L-Valine. L-Valine + 2-Oxoglutarate <=> 3-Methyl-2-oxobutanoic acid + L-Glutamate (R01214, EC 2.6.1.42). Catalysed by branched-chain amino acid aminotransferase: AAY43_01975.
(6) New starting compound: 2-Oxobutanoate <=> (S)-2-Aceto-2-hydroxybutanoate. Pyruvate + 2-Oxobutanoate <=> (S)-2-Aceto-2-hydroxybutanoate + CO2 (R08648, EC 2.2.1.6). Catalysed by acetolactate synthase I/II/III large subunit: AAY43_09345.
(7) (S)-2-Aceto-2-hydroxybutanoate => (R)-3-Hydroxy-3-methyl-2-oxopentanoate. Reaction R05069.
(8) (R)-3-Hydroxy-3-methyl-2-oxopentanoate => (R)-2,3-Dihydroxy-3-methylpentanoate. Reaction R05068.
(9) (R)-2,3-Dihydroxy-3-methylpentanoate <=> (S)-3-Methyl-2-oxopentanoic acid. (R)-2,3-Dihydroxy-3-methylpentanoate <=> (S)-3-Methyl-2-oxopentanoic acid + H2O (R05070, EC 4.2.1.9). Catalysed by dihydroxy-acid dehydratase: AAY43_07060.
(10) (S)-3-Methyl-2-oxopentanoic acid <=> L-Isoleucine. L-Isoleucine + 2-Oxoglutarate <=> (S)-3-Methyl-2-oxopentanoic acid + L-Glutamate (R02199, EC 2.6.1.42). Catalysed by branched-chain amino acid aminotransferase: AAY43_01975.

## Methanogenesis, CO2 => methane (module M00567, complete in this genome)
(1) CO2 <=> Formylmethanofuran. Formylmethanofuran + 2 Oxidized ferredoxin + H2O <=> Methanofuran + 2 Reduced ferredoxin + CO2 + 2 H+ (R03015, EC 1.2.7.12). Catalysed by 4Fe-4S ferredoxin: AAY43_05270, AAY43_11960.
(2) Formylmethanofuran <=> 5-Formyl-5,6,7,8-tetrahydromethanopterin. Reaction R03390.
(3) 5-Formyl-5,6,7,8-tetrahydromethanopterin <=> 5,10-Methenyltetrahydromethanopterin. Reaction R03464.
(4) 5,10-Methenyltetrahydromethanopterin <=> 5,10-Methylenetetrahydromethanopterin. Reaction R04456 or R04455.
(5) 5,10-Methylenetetrahydromethanopterin <=> 5-Methyl-5,6,7,8-tetrahydromethanopterin. 5,10-Methylenetetrahydromethanopterin + Reduced coenzyme F420 <=> 5-Methyl-5,6,7,8-tetrahydromethanopterin + Coenzyme F420 (R04464, EC 1.5.98.2). Catalysed by 5,10-methylenetetrahydromethanopterin reductase: AAY43_06130.
(6) 5-Methyl-5,6,7,8-tetrahydromethanopterin + Coenzyme M => 2-(Methylthio)ethanesulfonate. 5-Methyl-5,6,7,8-tetrahydromethanopterin + Coenzyme M + 2 Sodium cation(side 1) <=> 5,6,7,8-Tetrahydromethanopterin + 2-(Methylthio)ethanesulfonate + 2 Sodium cation(side 2) (R04347, EC 7.2.1.4). Catalysed by tetrahydromethanopterin S-methyltransferase subunit F: mtrF (AAY43_04155).
(7) 2-(Methylthio)ethanesulfonate + Coenzyme B <=> Methane + Coenzyme M 7-mercaptoheptanoylthreonine-phosphate heterodisulfide. Reaction R04541.
(8) Coenzyme M 7-mercaptoheptanoylthreonine-phosphate heterodisulfide <=> Coenzyme B + Coenzyme M. Coenzyme M 7-mercaptoheptanoylthreonine-phosphate heterodisulfide + Dihydromethanophenazine <=> Coenzyme B + Coenzyme M + Methanophenazine (R04540, EC 1.8.98.1). Catalysed by heterodisulfide reductase subunit D: AAY43_05350.

## Tryptophan biosynthesis, chorismate => tryptophan (module M00023, complete in this genome)
(1) Chorismate <=> Anthranilate. Chorismate + Ammonia <=> Anthranilate + Pyruvate + H2O (R00985, EC 4.1.3.27). Catalysed by anthranilate synthase component I: AAY43_11050; anthranilate synthase component II: AAY43_11055. Alternatively: Chorismate + L-Glutamine <=> Anthranilate + Pyruvate + L-Glutamate (R00986, EC 4.1.3.27). Catalysed by anthranilate synthase component I: AAY43_11050; anthranilate synthase component II: AAY43_11055.
(2) Anthranilate <=> N-(5-Phospho-D-ribosyl)anthranilate. Reaction R01073.
(3) N-(5-Phospho-D-ribosyl)anthranilate <=> 1-(2-Carboxyphenylamino)-1-deoxy-D-ribulose 5-phosphate. Reaction R03509.
(4) 1-(2-Carboxyphenylamino)-1-deoxy-D-ribulose 5-phosphate <=> Indoleglycerol phosphate. 1-(2-Carboxyphenylamino)-1-deoxy-D-ribulose 5-phosphate <=> Indoleglycerol phosphate + CO2 + H2O (R03508, EC 4.1.1.48). Catalysed by indole-3-glycerol phosphate synthase: AAY43_11025.
(5) Indoleglycerol phosphate <=> L-Tryptophan. Reaction R02722.

## C10-C20 isoprenoid biosynthesis, bacteria (module M00364, complete in this genome)
(1) Dimethylallyl diphosphate + Isopentenyl diphosphate <=> Geranyl diphosphate. Dimethylallyl diphosphate + Isopentenyl diphosphate <=> Diphosphate + Geranyl diphosphate (R01658, EC 2.5.1.1). Catalysed by geranylgeranyl diphosphate synthase, type I: AAY43_04680.
(2) Geranyl diphosphate + Isopentenyl diphosphate <=> trans,trans-Farnesyl diphosphate. Geranyl diphosphate + Isopentenyl diphosphate <=> Diphosphate + trans,trans-Farnesyl diphosphate (R02003, EC 2.5.1.10). Catalysed by geranylgeranyl diphosphate synthase, type I: AAY43_04680.
(3) trans,trans-Farnesyl diphosphate + Isopentenyl diphosphate <=> Geranylgeranyl diphosphate. trans,trans-Farnesyl diphosphate + Isopentenyl diphosphate <=> Diphosphate + Geranylgeranyl diphosphate (R02061, EC 2.5.1.29). Catalysed by geranylgeranyl diphosphate synthase, type I: AAY43_04680.

## GDP-Man biosynthesis, Fru-6P => GDP-Man (module M01000, complete in this genome)
(1) D-Fructose 6-phosphate <=> D-Mannose 6-phosphate. D-Mannose 6-phosphate <=> D-Fructose 6-phosphate (R00772, EC 5.3.1.8). Catalysed by mannose-1-phosphate guanylyltransferase / mannose-6-phosphate isomerase: cpsB (AAY43_06010).
(2) D-Mannose 6-phosphate <=> D-Mannose 1-phosphate. Reaction R01818.
(3) D-Mannose 1-phosphate <=> GDP-mannose. GTP + D-Mannose 1-phosphate <=> Diphosphate + GDP-mannose (R00885, EC 2.7.7.13). Catalysed by mannose-1-phosphate guanylyltransferase / mannose-6-phosphate isomerase: cpsB.

## Pyrimidine ribonucleotide biosynthesis, UMP => UDP/UTP,CDP/CTP (module M00052, partly present)
(1) UMP <=> UDP. ATP + UMP <=> ADP + UDP (R00158, EC 2.7.4.22). Catalysed by uridylate kinase: AAY43_04855.
(2) UDP <=> UTP. Reaction R00156.
(3) UTP <=> CTP. ATP + UTP + Ammonia <=> ADP + Orthophosphate + CTP (R00571, EC 6.3.4.2). Catalysed by CTP synthase: pyrG (AAY43_13200). Alternatively: ATP + UTP + L-Glutamine + H2O <=> ADP + Orthophosphate + CTP + L-Glutamate (R00573, EC 6.3.4.2). Catalysed by CTP synthase: pyrG.
(4) CTP <=> CDP. Reaction R00570.

## Further reactions
3-Oxohexanoyl-CoA <=> Butanoyl-CoA + Acetyl-CoA. Acetyl-CoA + Butanoyl-CoA <=> CoA + 3-Oxohexanoyl-CoA (R01177, EC 2.3.1.9). Catalysed by acetyl-CoA C-acetyltransferase: AAY43_01295.
Acetoacetyl-CoA <=> Acetyl-CoA. 2 Acetyl-CoA <=> CoA + Acetoacetyl-CoA (R00238, EC 2.3.1.9). Catalysed by acetyl-CoA C-acetyltransferase: AAY43_01295.
Succinate <=> Fumarate. Quinone + Succinate <=> Hydroquinone + Fumarate (R02164, EC 1.3.5.1). Catalysed by succinate dehydrogenase iron-sulfur subunit: AAY43_09335.
Acetyl-CoA <=> Pyruvate. 2 Reduced ferredoxin + Acetyl-CoA + CO2 + 2 H+ <=> 2 Oxidized ferredoxin + Pyruvate + CoA (R01196, EC 1.2.7.1, 1.2.7.11). Catalysed by pyruvate ferredoxin oxidoreductase alpha subunit: porA (AAY43_03210); pyruvate ferredoxin oxidoreductase beta subunit: AAY43_03205; 2-oxoglutarate/2-oxoacid ferredoxin oxidoreductase subunit alpha: AAY43_06825.
Pyruvate <=> Phosphoenolpyruvate. ATP + Pyruvate + Orthophosphate <=> AMP + Phosphoenolpyruvate + Diphosphate (R00206, EC 2.7.9.1). Catalysed by pyruvate, orthophosphate dikinase: AAY43_04685.
Succinyl-CoA <=> 2-Oxoglutarate. 2 Reduced ferredoxin + Succinyl-CoA + CO2 + 2 H+ <=> 2 Oxidized ferredoxin + 2-Oxoglutarate + CoA (R01197, EC 1.2.7.11, 1.2.7.3). Catalysed by 2-oxoglutarate/2-oxoacid ferredoxin oxidoreductase subunit alpha: AAY43_06825.
2-Oxoglutarate + Acetyl-CoA <=> (R)-2-Hydroxybutane-1,2,4-tricarboxylate. Acetyl-CoA + H2O + 2-Oxoglutarate <=> (R)-2-Hydroxybutane-1,2,4-tricarboxylate + CoA (R00271, EC 2.3.3.14). Catalysed by methanogen homocitrate synthase: aksA (AAY43_11655).
(R)-2-Hydroxybutane-1,2,4-tricarboxylate <=> (Z)-But-1-ene-1,2,4-tricarboxylate. (R)-2-Hydroxybutane-1,2,4-tricarboxylate <=> (Z)-But-1-ene-1,2,4-tricarboxylate + H2O (R03444, EC 4.2.1.114). Catalysed by methanogen homoaconitase small subunit: AAY43_06060.
(Z)-But-1-ene-1,2,4-tricarboxylate <=> Homoisocitrate. Homoisocitrate <=> (Z)-But-1-ene-1,2,4-tricarboxylate + H2O (R04371, EC 4.2.1.114). Catalysed by methanogen homoaconitase small subunit: AAY43_06060.
(R)-2-Hydroxybutane-1,2,4-tricarboxylate <=> Homoisocitrate (R09720, EC 4.2.1.114). Catalysed by methanogen homoaconitase small subunit: AAY43_06060.
2-Oxoadipate + Acetyl-CoA <=> (R)-(Homo)2-citrate. 2-Oxoadipate + Acetyl-CoA + H2O <=> (R)-(Homo)2-citrate + CoA (R08331, EC 2.3.3.-). Catalysed by methanogen homocitrate synthase: aksA.
(R)-(Homo)2-citrate <=> cis-(Homo)2-aconitate. (R)-(Homo)2-citrate <=> cis-(Homo)2-aconitate + H2O (R10392, EC 4.2.1.114). Catalysed by methanogen homoaconitase small subunit: AAY43_06060.
cis-(Homo)2-aconitate <=> (-)-threo-Iso(homo)2-citrate. cis-(Homo)2-aconitate + H2O <=> (-)-threo-Iso(homo)2-citrate (R10393, EC 4.2.1.114). Catalysed by methanogen homoaconitase small subunit: AAY43_06060.
(R)-(Homo)2-citrate <=> (-)-threo-Iso(homo)2-citrate (R10391, EC 4.2.1.114). Catalysed by methanogen homoaconitase small subunit: AAY43_06060.
2-Oxopimelate + Acetyl-CoA <=> (R)-(Homo)3-citrate. 2-Oxopimelate + Acetyl-CoA + H2O <=> (R)-(Homo)3-citrate + CoA (R08332, EC 2.3.3.-). Catalysed by methanogen homocitrate synthase: aksA.
(R)-(Homo)3-citrate <=> cis-(Homo)3-aconitate. (R)-(Homo)3-citrate <=> cis-(Homo)3-aconitate + H2O (R10395, EC 4.2.1.114). Catalysed by methanogen homoaconitase small subunit: AAY43_06060.
cis-(Homo)3-aconitate <=> (-)-threo-Iso(homo)3-citrate. cis-(Homo)3-aconitate + H2O <=> (-)-threo-Iso(homo)3-citrate (R10396, EC 4.2.1.114). Catalysed by methanogen homoaconitase small subunit: AAY43_06060.
(R)-(Homo)3-citrate <=> (-)-threo-Iso(homo)3-citrate (R10394, EC 4.2.1.114). Catalysed by methanogen homoaconitase small subunit: AAY43_06060.
Oxaloacetate + Acetyl-CoA <=> Citrate. Citrate + CoA <=> Acetyl-CoA + H2O + Oxaloacetate (R00351, EC 2.3.3.3). Catalysed by citrate (Re)-synthase: AAY43_01775.
CO2 + D-Ribulose 1,5-bisphosphate <=> 3-Phospho-D-glycerate. D-Ribulose 1,5-bisphosphate + CO2 + H2O <=> 2 3-Phospho-D-glycerate (R00024, EC 4.1.1.39). Catalysed by ribulose-bisphosphate carboxylase large chain: AAY43_02030.
D-Glyceraldehyde 3-phosphate <=> Glycerone phosphate (R01015, EC 5.3.1.1). Catalysed by triosephosphate isomerase (TIM): AAY43_02880.
Cobalt-factor III <=> Cobalt-precorrin 4. S-Adenosyl-L-methionine + Cobalt-factor III + Reduced acceptor <=> S-Adenosyl-L-homocysteine + Cobalt-precorrin 4 + Acceptor (R11580, EC 2.1.1.272). Catalysed by precorrin-3B C17-methyltransferase / cobalt-factor III methyltransferase: cbiH (AAY43_01745).
Cobalt-precorrin 4 <=> Cobalt-precorrin 5A. Cobalt-precorrin 4 + S-Adenosyl-L-methionine <=> Cobalt-precorrin 5A + S-Adenosyl-L-homocysteine (R05810, EC 2.1.1.271). Catalysed by precorrin-4/cobalt-precorrin-4 C11-methyltransferase: AAY43_01760.
Cobyrinate <=> Cob(II)yrinate a,c diamide. Cobyrinate + 2 L-Glutamine + 2 ATP + 2 H2O <=> Cob(II)yrinate a,c diamide + 2 L-Glutamate + 2 ADP + 2 Orthophosphate (R05815, EC 6.3.5.11). Catalysed by cobyrinic acid a,c-diamide synthase: AAY43_03495.
2,3-Dimethyl-5-phytylquinol <=> gamma-Tocopherol (R07502, EC 5.5.1.24). Catalysed by tocopherol cyclase: AAY43_11740.
2-Methyl-6-phytylquinol <=> delta-Tocopherol (R07503, EC 5.5.1.24). Catalysed by tocopherol cyclase: AAY43_11740.
6-Geranylgeranyl-2,3-dimethylbenzene-1,4-diol <=> gamma-Tocotrienol. gamma-Tocotrienol <=> 6-Geranylgeranyl-2,3-dimethylbenzene-1,4-diol (R10624, EC 5.5.1.24). Catalysed by tocopherol cyclase: AAY43_11740.
6-Geranylgeranyl-2-methylbenzene-1,4-diol <=> delta-Tocotrienol. delta-Tocotrienol <=> 6-Geranylgeranyl-2-methylbenzene-1,4-diol (R10623, EC 5.5.1.24). Catalysed by tocopherol cyclase: AAY43_11740.
5'-Phosphoribosyl-N-formylglycinamide <=> 2-(Formamido)-N1-(5'-phosphoribosyl)acetamidine. ATP + 5'-Phosphoribosyl-N-formylglycinamide + L-Glutamine + H2O <=> ADP + Orthophosphate + 2-(Formamido)-N1-(5'-phosphoribosyl)acetamidine + L-Glutamate (R04463, EC 6.3.5.3). Catalysed by phosphoribosylformylglycinamidine synthase subunit PurS: AAY43_09540; phosphoribosylformylglycinamidine synthase subunit PurL: AAY43_01250.
1-(5'-Phosphoribosyl)-5-amino-4-(N-succinocarboxamide)-imidazole <=> 1-(5'-Phosphoribosyl)-5-amino-4-imidazolecarboxamide. 1-(5'-Phosphoribosyl)-5-amino-4-(N-succinocarboxamide)-imidazole <=> Fumarate + 1-(5'-Phosphoribosyl)-5-amino-4-imidazolecarboxamide (R04559, EC 4.3.2.2). Catalysed by adenylosuccinate lyase: AAY43_01550.
1-(5'-Phosphoribosyl)-5-amino-4-imidazolecarboxamide <=> 1-(5'-Phosphoribosyl)-5-formamido-4-imidazolecarboxamide. 10-Formyltetrahydrofolate + 1-(5'-Phosphoribosyl)-5-amino-4-imidazolecarboxamide <=> Tetrahydrofolate + 1-(5'-Phosphoribosyl)-5-formamido-4-imidazolecarboxamide (R04560, EC 2.1.2.3). Catalysed by phosphoribosylaminoimidazolecarboxamide formyltransferase / IMP cyclohydrolase: AAY43_01365.
1-(5'-Phosphoribosyl)-5-formamido-4-imidazolecarboxamide <=> IMP. IMP + H2O <=> 1-(5'-Phosphoribosyl)-5-formamido-4-imidazolecarboxamide (R01127, EC 3.5.4.10). Catalysed by phosphoribosylaminoimidazolecarboxamide formyltransferase / IMP cyclohydrolase: AAY43_01365.
Isopentenyl phosphate <=> Isopentenyl diphosphate. ATP + Isopentenyl phosphate <=> ADP + Isopentenyl diphosphate (R10093, EC 2.7.4.26). Catalysed by isopentenyl phosphate kinase: AAY43_04665.
Isopentenyl diphosphate <=> Dimethylallyl diphosphate (R01123, EC 5.3.3.2). Catalysed by isopentenyl-diphosphate Delta-isomerase: AAY43_04670.
alpha-D-Glucose <=> alpha-D-Glucose 6-phosphate. alpha-D-Glucose + ADP <=> alpha-D-Glucose 6-phosphate + AMP (R09085, EC 2.7.1.147). Catalysed by ADP-dependent phosphofructokinase/glucokinase: AAY43_08490.
alpha-D-Glucose 6-phosphate <=> D-Fructose 6-phosphate (R13199, EC 5.3.1.9). Catalysed by glucose-6-phosphate isomerase, archaeal: AAY43_07895.
D-Fructose 6-phosphate <=> D-Fructose 1,6-bisphosphate. ADP + D-Fructose 6-phosphate <=> AMP + D-Fructose 1,6-bisphosphate (R05805, EC 2.7.1.146). Catalysed by ADP-dependent phosphofructokinase/glucokinase: AAY43_08490.
2-Phospho-D-glycerate <=> Phosphoenolpyruvate. 2-Phospho-D-glycerate <=> Phosphoenolpyruvate + H2O (R00658, EC 4.2.1.11). Catalysed by enolase 1/2/3: eno (AAY43_10975).
Precorrin 3B <=> Precorrin 4. S-Adenosyl-L-methionine + Precorrin 3B <=> S-Adenosyl-L-homocysteine + Precorrin 4 (R05180, EC 2.1.1.131). Catalysed by precorrin-3B C17-methyltransferase / cobalt-factor III methyltransferase: cbiH.
Precorrin 4 <=> Precorrin 5. S-Adenosyl-L-methionine + Precorrin 4 <=> S-Adenosyl-L-homocysteine + Precorrin 5 (R05181, EC 2.1.1.133). Catalysed by precorrin-4/cobalt-precorrin-4 C11-methyltransferase: AAY43_01760.
Hydrogenobyrinate <=> Hydrogenobyrinate a,c diamide. Hydrogenobyrinate + 2 L-Glutamine + 2 ATP + 2 H2O <=> Hydrogenobyrinate a,c diamide + 2 Orthophosphate + 2 L-Glutamate + 2 ADP (R05224, EC 6.3.5.9). Catalysed by cobyrinic acid a,c-diamide synthase: AAY43_03495.
5-Phospho-alpha-D-ribose 1-diphosphate <=> 1-(5-Phospho-D-ribosyl)-ATP. 1-(5-Phospho-D-ribosyl)-ATP + Diphosphate <=> ATP + 5-Phospho-alpha-D-ribose 1-diphosphate (R01071, EC 2.4.2.17). Catalysed by ATP phosphoribosyltransferase: AAY43_04030.
N-(5'-Phospho-D-1'-ribulosylformimino)-5-amino-1-(5''-phospho-D-ribosyl)-4-imidazolecarboxamide <=> D-erythro-1-(Imidazol-4-yl)glycerol 3-phosphate. N-(5'-Phospho-D-1'-ribulosylformimino)-5-amino-1-(5''-phospho-D-ribosyl)-4-imidazolecarboxamide + L-Glutamine <=> D-erythro-1-(Imidazol-4-yl)glycerol 3-phosphate + 1-(5'-Phosphoribosyl)-5-amino-4-imidazolecarboxamide + L-Glutamate (R04558, EC 4.3.2.10). Catalysed by imidazole glycerol-phosphate synthase subunit HisH: hisH (AAY43_07520).
alpha-D-Glucose 6-phosphate <=> beta-D-Glucose 6-phosphate (R02739, EC 5.3.1.9). Catalysed by glucose-6-phosphate isomerase, archaeal: AAY43_07895.
L-Glutamate <=> L-Glutamyl-tRNA(Glu). tRNA(Glu) + L-Glutamate + ATP <=> L-Glutamyl-tRNA(Glu) + Diphosphate + AMP (R05578, EC 6.1.1.17). Catalysed by glutamyl-tRNA synthetase: gltX (AAY43_04565).
Uroporphyrinogen III <=> Coproporphyrinogen III. Uroporphyrinogen III <=> Coproporphyrinogen III + 4 CO2 (R03197, EC 4.1.1.37). Catalysed by uroporphyrinogen decarboxylase: AAY43_00140.
D-Ribulose 1,5-bisphosphate <=> 2-Phosphoglycolate + 3-Phospho-D-glycerate. D-Ribulose 1,5-bisphosphate + Oxygen <=> 3-Phospho-D-glycerate + 2-Phosphoglycolate (R03140, EC 4.1.1.39). Catalysed by ribulose-bisphosphate carboxylase large chain: AAY43_02030.
Aminoimidazole ribotide <=> 4-Amino-2-methyl-5-(phosphooxymethyl)pyrimidine. Aminoimidazole ribotide + S-Adenosyl-L-methionine <=> 4-Amino-2-methyl-5-(phosphooxymethyl)pyrimidine + 5'-Deoxyadenosine + L-Methionine + Formate + CO (R03472, EC 4.1.99.17). Catalysed by phosphomethylpyrimidine synthase: AAY43_01875.
L-Aspartate <=> 4-Phospho-L-aspartate. ATP + L-Aspartate <=> ADP + 4-Phospho-L-aspartate (R00480, EC 2.7.2.4). Catalysed by aspartate kinase: AAY43_03595.
Adenosyl cobyrinate hexaamide <=> Adenosyl cobinamide. ATP + Adenosyl cobyrinate hexaamide + (R)-1-Aminopropan-2-ol <=> ADP + Orthophosphate + Adenosyl cobinamide (R07302, EC 6.3.1.10). Catalysed by adenosylcobinamide-phosphate synthase: AAY43_00595.
Adenosyl cobyrinate hexaamide <=> Adenosyl cobinamide phosphate. Adenosyl cobyrinate hexaamide + D-1-Aminopropan-2-ol O-phosphate + ATP <=> Adenosyl cobinamide phosphate + ADP + Orthophosphate (R06529, EC 6.3.1.10). Catalysed by adenosylcobinamide-phosphate synthase: AAY43_00595.
Phenylacetic acid <=> Phenylacetyl-CoA. ATP + Phenylacetic acid + CoA <=> AMP + Diphosphate + Phenylacetyl-CoA (R02539, EC 6.2.1.30). Catalysed by phenylacetate-CoA ligase: AAY43_10865.
Quinolinate <=> Nicotinate D-ribonucleotide. Nicotinate D-ribonucleotide + Diphosphate + CO2 <=> Quinolinate + 5-Phospho-alpha-D-ribose 1-diphosphate (R03348, EC 2.4.2.19). Catalysed by nicotinate-nucleotide pyrophosphorylase (carboxylating): AAY43_00500, AAY43_02775.
Deamino-NAD+ <=> NAD+. ATP + Deamino-NAD+ + Ammonia <=> AMP + Diphosphate + NAD+ (R00189, EC 6.3.1.5). Catalysed by NAD+ synthase: AAY43_06195, AAY43_07720.
L-Leucine <=> 4-Methyl-2-oxopentanoate. L-Leucine + 2-Oxoglutarate <=> 4-Methyl-2-oxopentanoate + L-Glutamate (R01090, EC 2.6.1.42). Catalysed by branched-chain amino acid aminotransferase: AAY43_01975.
Oxaloacetate <=> L-Aspartate. L-Aspartate + 2-Oxoglutarate <=> Oxaloacetate + L-Glutamate (R00355, EC 2.6.1.1). Catalysed by aspartate aminotransferase: AAY43_07135.
7-Carboxy-7-carbaguanine <=> 7-Cyano-7-carbaguanine. 2 ATP + Ammonia + 7-Carboxy-7-carbaguanine <=> 2 AMP + 2 Diphosphate + 7-Cyano-7-carbaguanine (R09978, EC 6.3.4.20). Catalysed by 7-cyano-7-deazaguanine synthase: AAY43_05640.
2,3,4,5-Tetrahydrodipicolinate <=> LL-2,6-Diaminoheptanedioate. LL-2,6-Diaminoheptanedioate + 2-Oxoglutarate <=> 2,3,4,5-Tetrahydrodipicolinate + L-Glutamate + H2O (R07613, EC 2.6.1.83). Catalysed by LL-diaminopimelate aminotransferase: AAY43_10755.
D-Glucose 1-phosphate <=> UDP-glucose. UTP + D-Glucose 1-phosphate <=> Diphosphate + UDP-glucose (R00289, EC 2.7.7.9). Catalysed by UTP--glucose-1-phosphate uridylyltransferase: AAY43_02395.
5-Amino-6-(1-D-ribitylamino)uracil <=> 5-Amino-5-(4-hydroxybenzyl)-6-(D-ribitylimino)-5,6-dihydrouracil. 5-Amino-6-(1-D-ribitylamino)uracil + L-Tyrosine + S-Adenosyl-L-methionine <=> 5-Amino-5-(4-hydroxybenzyl)-6-(D-ribitylimino)-5,6-dihydrouracil + Iminoglycine + L-Methionine + 5'-Deoxyadenosine (R12161, EC 2.5.1.147). Catalysed by 5-amino-6-(D-ribitylamino)uracil---L-tyrosine 4-hydroxyphenyl transferase: cofH (AAY43_12785), cofH (AAY43_12790).
3-Sulfopyruvate <=> Sulfoacetaldehyde. 3-Sulfopyruvate <=> Sulfoacetaldehyde + CO2 (R05774, EC 4.1.1.79). Catalysed by sulfopyruvate decarboxylase: AAY43_13285.
L-Tyrosine <=> 3-(4-Hydroxyphenyl)pyruvate. L-Tyrosine + 2-Oxoglutarate <=> 3-(4-Hydroxyphenyl)pyruvate + L-Glutamate (R00734, EC 2.6.1.1). Catalysed by aspartate aminotransferase: AAY43_07135.
Molybdopterin <=> Adenylated molybdopterin. ATP + Molybdopterin <=> Diphosphate + Adenylated molybdopterin (R09726, EC 2.7.7.75). Catalysed by molybdopterin adenylyltransferase: AAY43_03825.
N6-(1,2-Dicarboxyethyl)-AMP <=> AMP. N6-(1,2-Dicarboxyethyl)-AMP <=> Fumarate + AMP (R01083, EC 4.3.2.2). Catalysed by adenylosuccinate lyase: AAY43_01550.
3-Phospho-D-glycerate <=> 3-Phosphonooxypyruvate. 3-Phospho-D-glycerate + NAD+ <=> 3-Phosphonooxypyruvate + NADH + H+ (R01513, EC 1.1.1.95). Catalysed by D-3-phosphoglycerate dehydrogenase / 2-oxoglutarate reductase: AAY43_04605.
Phenylpyruvate <=> L-Phenylalanine. L-Phenylalanine + 2-Oxoglutarate <=> Phenylpyruvate + L-Glutamate (R00694, EC 2.6.1.1). Catalysed by aspartate aminotransferase: AAY43_07135.
Methanol <=> 2-(Methylthio)ethanesulfonate. Methanol + Coenzyme M <=> 2-(Methylthio)ethanesulfonate + H2O (R09098, EC 2.1.1.246, 2.1.1.90). Catalysed by methanol---5-hydroxybenzimidazolylcobamide Co-methyltransferase: AAY43_07440; [methyl-Co(III) methanol/glycine betaine-specific corrinoid protein]:coenzyme M methyltransferase: AAY43_07610.
Starch <=> D-Glucose 1-phosphate. Starch + Orthophosphate <=> Amylose + D-Glucose 1-phosphate (R02111, EC 2.4.1.1). Catalysed by glycogen phosphorylase: AAY43_10710.
ADP + Orthophosphate <=> ATP + H2O. ATP + H2O <=> ADP + Orthophosphate (R00086, EC 3.6.1.15). Catalysed by nucleoside-triphosphatase: AAY43_10275.
Fumarate <=> L-Aspartate. L-Aspartate <=> Fumarate + Ammonia (R00490, EC 4.3.1.1). Catalysed by aspartate ammonia-lyase: aspA (AAY43_09330).
(4R)-4-Hydroxy-2-oxoglutarate <=> L-erythro-4-Hydroxyglutamate. L-erythro-4-Hydroxyglutamate + 2-Oxoglutarate <=> (4R)-4-Hydroxy-2-oxoglutarate + L-Glutamate (R05052, EC 2.6.1.1). Catalysed by aspartate aminotransferase: AAY43_07135.
Ammonia <=> Hydroxylamine. Ammonia + NAD+ + H2O <=> Hydroxylamine + NADH + H+ (R00143, EC 1.7.99.1). Catalysed by hydroxylamine reductase: AAY43_10375.
(S)-Lactate <=> (R)-Lactate (R01450, EC 5.1.2.1). Catalysed by lactate racemase: AAY43_08920, AAY43_08925.
L-Cysteate <=> 3-Sulfopyruvate. L-Cysteate + 2-Oxoglutarate <=> 3-Sulfopyruvate + L-Glutamate (R02433, EC 2.6.1.1). Catalysed by aspartate aminotransferase: AAY43_07135.
3-Sulfinylpyruvate <=> 3-Sulfino-L-alanine. 3-Sulfino-L-alanine + 2-Oxoglutarate <=> 3-Sulfinylpyruvate + L-Glutamate (R02619, EC 2.6.1.1). Catalysed by aspartate aminotransferase: AAY43_07135.
Mercaptopyruvate <=> L-Cysteine. L-Cysteine + 2-Oxoglutarate <=> Mercaptopyruvate + Glutamate (R00896, EC 2.6.1.1). Catalysed by aspartate aminotransferase: AAY43_07135.
GMP <=> Guanosine. ATP + Guanosine <=> ADP + GMP (R01228, EC 2.7.1.73). Catalysed by nucleoside kinase: AAY43_09420.
IMP <=> Inosine. ATP + Inosine <=> ADP + IMP (R01131, EC 2.7.1.73). Catalysed by nucleoside kinase: AAY43_09420.
2-Oxobutanoate <=> Propanoyl-CoA. 2 Oxidized ferredoxin + 2-Oxobutanoate + CoA <=> 2 Reduced ferredoxin + Propanoyl-CoA + CO2 + 2 H+ (R01199, EC 1.2.7.1). Catalysed by pyruvate ferredoxin oxidoreductase alpha subunit: porA; pyruvate ferredoxin oxidoreductase beta subunit: AAY43_03205.
beta-D-Glucose <=> beta-D-Glucose 6-phosphate. beta-D-Glucose + ADP <=> beta-D-Glucose 6-phosphate + AMP (R09086, EC 2.7.1.147). Catalysed by ADP-dependent phosphofructokinase/glucokinase: AAY43_08490.
CMP <=> Cytidine. ATP + Cytidine <=> ADP + CMP (R00513, EC 2.7.1.213). Catalysed by nucleoside kinase: AAY43_09420.
CDP <=> CMP. ATP + CMP <=> ADP + CDP (R00512, EC 2.7.4.25). Catalysed by CMP/dCMP kinase: AAY43_08050.
Uroporphyrinogen I <=> Coproporphyrinogen I. Uroporphyrinogen I <=> Coproporphyrinogen I + 4 CO2 (R04972, EC 4.1.1.37). Catalysed by uroporphyrinogen decarboxylase: AAY43_00140.
Riboflavin <=> FMN. CTP + Riboflavin <=> CDP + FMN (R08574, EC 2.7.1.161). Catalysed by riboflavin kinase, archaea type: AAY43_04480.
Thiamin diphosphate <=> Thiamin monophosphate. Thiamin diphosphate + H2O <=> Thiamin monophosphate + Orthophosphate (R00615, EC 3.6.1.15). Catalysed by nucleoside-triphosphatase: AAY43_10275.
L-Aspartate 4-semialdehyde <=> L-Homocysteine. Hydrogen sulfide + L-Aspartate 4-semialdehyde + 2 Reduced ferredoxin + 2 H+ <=> L-Homocysteine + H2O + 2 Oxidized ferredoxin (R12505, EC 2.8.1.16). Catalysed by L-aspartate semialdehyde sulfurtransferase: AAY43_07145.
3-Hydroxyanthranilate <=> Cinnavalininate. 2 3-Hydroxyanthranilate + 4 Oxygen <=> Cinnavalininate + 2 Superoxide + 2 Hydrogen peroxide + 2 H+ (R02670, EC 1.11.1.6). Catalysed by catalase: katE (AAY43_00345), AAY43_09595.
dCDP <=> dCMP. ATP + dCMP <=> ADP + dCDP (R01665, EC 2.7.4.25). Catalysed by CMP/dCMP kinase: AAY43_08050.
Formylmethanofuran <=> Formate. Formylmethanofuran + H2O <=> Formate + Methanofuran (R08060, EC 1.2.7.12). Catalysed by 4Fe-4S ferredoxin: AAY43_05270, AAY43_11960.
Links Coenzyme M + 5-Methyl-H4SPT and 2-(Methylthio)ethanesulfonate + Tetrahydrosarcinapterin. 5-Methyl-H4SPT + Coenzyme M + 2 Sodium cation(side 1) <=> Tetrahydrosarcinapterin + 2-(Methylthio)ethanesulfonate + 2 Sodium cation(side 2) (R12291, EC 7.2.1.4). Catalysed by tetrahydromethanopterin S-methyltransferase subunit F: mtrF.
Starch <=> Dextrin. Starch <=> Dextrin + Maltose (R02112, EC 3.2.1.1). Catalysed by alpha-amylase: AAY43_01255.
Maltodextrin <=> Maltose. Maltodextrin + H2O <=> Maltose (R11262, EC 3.2.1.1). Catalysed by alpha-amylase: AAY43_01255.
S-Inosyl-L-homocysteine <=> L-Homocysteine. S-Inosyl-L-homocysteine + H2O <=> Inosine + L-Homocysteine (R12588, EC 3.13.1.9). Catalysed by S-inosyl-L-homocysteine hydrolase: AAY43_08810.
5-Oxoproline <=> L-Glutamate. ATP + 5-Oxoproline + 2 H2O <=> ADP + Orthophosphate + L-Glutamate (R00251, EC 3.5.2.9). Catalysed by 5-oxoprolinase (ATP-hydrolysing): AAY43_10005.
D-Glucose 6-phosphate <=> D-Fructose 6-phosphate (R00771, EC 5.3.1.9). Catalysed by glucose-6-phosphate isomerase, archaeal: AAY43_07895.
Cys-Gly <=> Glycine + L-Cysteine. Cys-Gly + H2O <=> L-Cysteine + Glycine (R00899, EC 3.4.11.2). Catalysed by aminopeptidase N: AAY43_07010.
R-S-Cysteinylglycine <=> S-Substituted L-cysteine. R-S-Cysteinylglycine + H2O <=> S-Substituted L-cysteine + Glycine (R04951, EC 3.4.11.2). Catalysed by aminopeptidase N: AAY43_07010.
Glutathione disulfide <=> Glutathione. 2 Glutathione + NADP+ <=> Glutathione disulfide + NADPH + H+ (R00115, EC 1.8.1.7). Catalysed by glutathione reductase (NADPH): AAY43_01360.
L-Asparagine <=> L-Aspartate. ATP + L-Aspartate + L-Glutamine + H2O <=> AMP + Diphosphate + L-Asparagine + L-Glutamate (R00578, EC 6.3.5.4). Catalysed by asparagine synthase (glutamine-hydrolysing): AAY43_13065.
beta-D-Fructose 6-phosphate <=> alpha-D-Glucose 6-phosphate. alpha-D-Glucose 6-phosphate <=> beta-D-Fructose 6-phosphate (R02740, EC 5.3.1.9). Catalysed by glucose-6-phosphate isomerase, archaeal: AAY43_07895.
Reduced coenzyme F420 <=> Coenzyme F420. Coenzyme F420 + Hydrogen <=> Reduced coenzyme F420 (R03025, EC 1.12.98.1). Catalysed by coenzyme F420 hydrogenase subunit beta: AAY43_00920, AAY43_01660.
Glutaminyl-tRNA <=> L-Glutamyl-tRNA(Gln). Glutaminyl-tRNA + L-Glutamate + Orthophosphate + ADP <=> L-Glutamyl-tRNA(Gln) + L-Glutamine + ATP + H2O (R03905, EC 6.3.5.7). Catalysed by aspartyl-tRNA(Asn)/glutamyl-tRNA(Gln) amidotransferase subunit A: gatA (AAY43_02115).
Cobalt-precorrin 3 <=> Cobalt-precorrin 4. Cobalt-precorrin 3 + S-Adenosyl-L-methionine <=> Cobalt-precorrin 4 + S-Adenosyl-L-homocysteine (R05809, EC 2.1.1.131). Catalysed by precorrin-3B C17-methyltransferase / cobalt-factor III methyltransferase: cbiH.
(S)-2-Aminobutanoate <=> 2-Oxobutanoate. (S)-2-Aminobutanoate + 2-Oxoglutarate <=> 2-Oxobutanoate + L-Glutamate (R10991, EC 2.6.1.42). Catalysed by branched-chain amino acid aminotransferase: AAY43_01975.

## Other genes on the map
AAY43_01445: ABC transporter ATP-binding protein [K00400]
AAY43_09890: ATP synthase F0F1 subunit epsilon [K02114]

## Modules complete in this genome
Valine/isoleucine biosynthesis, pyruvate => valine / 2-oxobutanoate => isoleucine (M00019)
Tryptophan biosynthesis, chorismate => tryptophan (M00023)
Methanogenesis, methanol => methane (M00356)
Methanogenesis, acetate => methane (M00357)
C10-C20 isoprenoid biosynthesis, bacteria (M00364)
C10-C20 isoprenoid biosynthesis, archaea (M00365)
Citrate cycle, first carbon oxidation, oxaloacetate => 2-oxoglutarate (M00010)
Glycolysis, core module involving three-carbon compounds (M00002)
Glycolysis (Embden-Meyerhof pathway), glucose => pyruvate (M00001)
Methanogenesis, methylamine/dimethylamine/trimethylamine => methane (M00563)
Methanogenesis, CO2 => methane (M00567)
Pentose bisphosphate pathway (nucleoside degradation), archaea, nucleoside/NMP => 3-PGA/glycerone phosphate (M00968)
Thiamine biosynthesis, archaea, AIR (+ NAD+) => TMP/TPP (M00896)
GDP-Man biosynthesis, Fru-6P => GDP-Man (M01000)
